PWY-8072 in an organism or community that the file does not name
Subsystem of GCA_000024265.1 (dienerlab/2026_strain_course), a genome-scale metabolic model of an organism or community that the file does not name. It holds 6 reactions and 1 gene.

1. alanine racemase (rxn00283_c0), EC 5.1.1.10, 5.1.1.1
   L-Alanine <=> D-Alanine  (cytosol)
   Genes: CP001726_1_2781

2. glutamine racemase (rxn00417_c0), EC 5.1.1.10, 5.1.1.1
   L-Glutamine <=> D-Glutamine  (cytosol)
   Genes: CP001726_1_2781

3. serine racemase (rxn00425_c0), EC 5.1.1.10, 5.1.1.1
   L-Serine <=> D-Serine  (cytosol)
   Genes: CP001726_1_2781

4. ornithine racemase (rxn00472_c0), EC 5.1.1.10, 5.1.1.1
   Ornithine <=> D-Ornithine  (cytosol)
   Genes: CP001726_1_2781

5. 2-Amino-3-mercaptopropionic acid racemase (rxn00652_c0), EC 5.1.1.10, 5.1.1.1
   L-Cysteine <=> D-Cysteine  (cytosol)
   Genes: CP001726_1_2781

6. amino-acid racemase (rxn05955_c0), EC 5.1.1.10, 5.1.1.1
   L-Amino acid <=> D-Amino acid  (cytosol)
   Genes: CP001726_1_2781